Achromobacter xylosoxidans GCA_044069285.1 (cristalzucsd/Achromobacter_xylosoxidans): Murein Biosynthesis
Organism: Achromobacter xylosoxidans
14 reactions and 12 genes.
The model file names no subsystems; reactions are grouped by the subsystem or pathway that their identifiers have in BiGG, VMH, KEGG or MetaCyc, so a group may be only a fragment of its pathway.

1. Murein L,D-carboxypeptidase (murein5px3p) (periplasm) (MLDCP3App), EC 3.4.17.13
   H2O + Two disacharide linked murein units, pentapeptide corsslinked tripeptide (A2pm->A2pm) (middle of chain) -> D-Alanyl-D-alanine + Two disacharide linked murein units, tripeptide crosslinked tripeptide (A2pm->A2pm) (middle of chain)  (periplasm)
   Genes: G_MFH7107240__46__1 or G_MFH7106981__46__1

2. Murein polymerizing transglycosylase (MPTG)
   2 Undecaprenyl-diphospho-N-acetylmuramoyl-(N-acetylglucosamine)-L-ala-D-glu-meso-2,6-diaminopimeloyl-D-ala-D-ala [cytoplasm] -> 2 H+ [cytoplasm] + Two linked disacharide pentapeptide murein units (uncrosslinked, middle of chain) [periplasm] + 2 Undecaprenyl diphosphate [cytoplasm]
   Genes: (G_MFH7108971__46__1 and G_MFH7111464__46__1) or (G_MFH7106477__46__1 and G_MFH7108971__46__1) or (G_MFH7110714__46__1 and G_MFH7108971__46__1) or (G_MFH7107588__46__1 and G_MFH7108971__46__1)

3. Murein D,D-carboxypeptidase (murein5p5p) (periplasm) (MDDCP3pp), EC 3.4.16.4
   Two linked disacharide pentapeptide murein units (uncrosslinked, middle of chain) + H2O -> Two linked disacharide pentapeptide and tetrapeptide murein units (uncrosslinked, middle of chain) + D-Alanine  (periplasm)
   Genes: G_MFH7108349__46__1 or G_MFH7110942__46__1 or G_MFH7110942__46__1 or G_MFH7107780__46__1 or G_MFH7107674__46__1

4. Murein D,D-carboxypeptidase (murein5p4p) (periplasm) (MDDCP4pp), EC 3.4.16.4
   H2O + Two linked disacharide pentapeptide and tetrapeptide murein units (uncrosslinked, middle of chain) -> Two linked disacharide tetrapeptide murein units (uncrosslinked, middle of chain) + D-Alanine  (periplasm)
   Genes: G_MFH7108349__46__1 or G_MFH7110942__46__1 or G_MFH7110942__46__1 or G_MFH7107780__46__1 or G_MFH7107674__46__1

5. Murein L,D-carboxypeptidase (murein4p4p) (periplasm) (MLDCP1Bpp), EC 3.4.17.13
   H2O + Two linked disacharide tetrapeptide murein units (uncrosslinked, middle of chain) -> D-Alanine + Two linked disacharide tetrapeptide and tripeptide murein units (uncrosslinked, middle of chain)  (periplasm)
   Genes: G_MFH7107240__46__1 or G_MFH7106981__46__1

6. Murein L,D-carboxypeptidase (murein4p3p) (periplasm) (MLDCP2Bpp), EC 3.4.17.13
   H2O + Two linked disacharide tetrapeptide and tripeptide murein units (uncrosslinked, middle of chain) -> Two linked disacharide tripeptide murein units (uncrosslinked, middle of chain) + D-Alanine  (periplasm)
   Genes: G_MFH7107240__46__1 or G_MFH7106981__46__1

7. Murein L,D-carboxypeptidase (murein5p5p) (periplasm) (MLDCP2App), EC 3.4.17.13
   Two linked disacharide pentapeptide murein units (uncrosslinked, middle of chain) + H2O -> D-Alanyl-D-alanine + Two linked disacharide pentapeptide and tripeptide murein units (uncrosslinked, middle of chain)  (periplasm)
   Genes: G_MFH7107240__46__1 or G_MFH7106981__46__1

8. Murein D,D-carboxypeptidase (murein5p3p) (periplasm) (MDDCP5pp), EC 3.4.16.4
   H2O + Two linked disacharide pentapeptide and tripeptide murein units (uncrosslinked, middle of chain) -> D-Alanine + Two linked disacharide tetrapeptide and tripeptide murein units (uncrosslinked, middle of chain)  (periplasm)
   Genes: G_MFH7108349__46__1 or G_MFH7110942__46__1 or G_MFH7110942__46__1 or G_MFH7107780__46__1 or G_MFH7107674__46__1

9. Murein crosslinking transpeptidase 1A:(A2pm->D-ala) (periplasm) (MCTP1App)
   Two linked disacharide pentapeptide murein units (uncrosslinked, middle of chain) -> Two disacharide linked murein units, pentapeptide crosslinked tetrapeptide (A2pm->D-ala) (middle of chain) + D-Alanine  (periplasm)
   Genes: (G_MFH7107780__46__1 and G_MFH7108967__46__1 and G_MFH7106477__46__1) or (G_MFH7107780__46__1 and G_MFH7108967__46__1 and G_MFH7107588__46__1)

10. Murein D,D-carboxypeptidase (murein5px4p) (periplasm) (MDDCP1pp), EC 3.4.16.4
   H2O + Two disacharide linked murein units, pentapeptide crosslinked tetrapeptide (A2pm->D-ala) (middle of chain) -> Two disacharide linked murein units, tetrapeptide corsslinked tetrapeptide (A2pm->D-ala) (middle of chain) + D-Alanine  (periplasm)
   Genes: G_MFH7108349__46__1 or G_MFH7107674__46__1 or G_MFH7110942__46__1 or G_MFH7108349__46__1 or G_MFH7107674__46__1 or G_MFH7108349__46__1 or G_MFH7107674__46__1

11. Murein L,D-carboxypeptidase (murein5px4p) (periplasm) (MLDCP1App), EC 3.4.17.13
   H2O + Two disacharide linked murein units, pentapeptide crosslinked tetrapeptide (A2pm->D-ala) (middle of chain) -> Two disacharide linked murein units, tripeptide crosslinked tetrapeptide (A2pm->D-ala) (middle of chain) + D-Alanyl-D-alanine  (periplasm)
   Genes: G_MFH7107240__46__1 or G_MFH7106981__46__1

12. Murein polymerizing transglycosylase 2 (three linked units) (MPTG2)
   Two linked disacharide pentapeptide murein units (uncrosslinked, middle of chain) [periplasm] + Undecaprenyl-diphospho-N-acetylmuramoyl-(N-acetylglucosamine)-L-ala-D-glu-meso-2,6-diaminopimeloyl-D-ala-D-ala [cytoplasm] -> H+ [cytoplasm] + Undecaprenyl diphosphate [cytoplasm] + Three linked disacharide pentapeptide murein units (uncrosslinked, middle of chain) [periplasm]
   Genes: (G_MFH7108971__46__1 and G_MFH7111464__46__1) or (G_MFH7106477__46__1 and G_MFH7108971__46__1) or (G_MFH7110714__46__1 and G_MFH7108971__46__1) or (G_MFH7107588__46__1 and G_MFH7108971__46__1)

13. Murein crosslinking transpeptidase 1A:(A2pm->D-ala) (periplasm) (MCTP2App)
   Three linked disacharide pentapeptide murein units (uncrosslinked, middle of chain) -> Three disacharide linked murein units (pentapeptide crosslinked tetrapeptide (A2pm->D-ala) tetrapeptide corsslinked tetrapeptide (A2pm->D-ala)) (middle of chain) + 2 D-Alanine  (periplasm)
   Genes: (G_MFH7107780__46__1 and G_MFH7108967__46__1 and G_MFH7106477__46__1) or (G_MFH7107780__46__1 and G_MFH7108967__46__1 and G_MFH7107588__46__1)

14. Murein D,D-carboxypeptidase (murein5px4px4p) (periplasm) (MDDCP2pp), EC 3.4.16.4
   H2O + Three disacharide linked murein units (pentapeptide crosslinked tetrapeptide (A2pm->D-ala) tetrapeptide corsslinked tetrapeptide (A2pm->D-ala)) (middle of chain) -> D-Alanine + Three disacharide linked murein units (tetrapeptide crosslinked tetrapeptide (A2pm->D-ala) & tetrapeptide corsslinked tetrapeptide (A2pm->D-ala)) (middle of chain)  (periplasm)
   Genes: G_MFH7108349__46__1 or G_MFH7110942__46__1 or G_MFH7110942__46__1 or G_MFH7107780__46__1 or G_MFH7107674__46__1

Genes: G_MFH7108349__46__1, G_MFH7107674__46__1, G_MFH7110942__46__1, G_MFH7107780__46__1, G_MFH7107240__46__1, G_MFH7106981__46__1, G_MFH7108967__46__1, G_MFH7106477__46__1, G_MFH7107588__46__1, G_MFH7108971__46__1, G_MFH7111464__46__1, G_MFH7110714__46__1